One subsystem of Path2Models BMID000000142543, a genome-scale metabolic model of Chlamydia psittaci NJ1: 7 reactions and 1 gene.
The model assigns no subsystems; reactions are grouped by the KEGG pathway of their KEGG reaction, so a group may be only a fragment of its pathway. Arrows are two-way because the pipeline did not curate directions.

1. L-Valine:pyruvate aminotransferase, EC 2.6.1.66
   3-methyl-2-oxobutanoate + L-alanine zwitterion <=> L-valine zwitterion + pyruvate  (intracellular)
   Genes: B712_0905

2. L-Valine:NAD+ oxidoreductase(deaminating), EC 1.4.1.23, 1.4.1.9
   H(+) + NADH(2-) + NH4(+) + 3-methyl-2-oxobutanoate <=> L-valine zwitterion + H2O + NAD(+)  (intracellular)
   Genes: B712_0905

3. L-leucine:NAD+ oxidoreductase (deaminating), EC 1.4.1.9
   H(+) + NADH(2-) + NH4(+) + 4-methyl-2-oxopentanoate <=> L-leucine zwitterion + H2O + NAD(+)  (intracellular)
   Genes: B712_0905

4. L-Leucine:2-oxoglutarate aminotransferase, EC 2.6.1.42, 2.6.1.6, 2.6.1.67
   4-methyl-2-oxopentanoate + L-glutamate <=> L-leucine zwitterion + 2-oxoglutarate  (intracellular)
   Genes: B712_0905

5. L-Valine:2-oxoglutarate aminotransferase, EC 2.6.1.42, 2.6.1.6
   3-methyl-2-oxobutanoate + L-glutamate <=> L-valine zwitterion + 2-oxoglutarate  (intracellular)
   Genes: B712_0905

6. L-Isoleucine:2-oxoglutarate aminotransferase, EC 2.6.1.42, 2.6.1.67
   2-oxoglutarate + L-isoleucine zwitterion <=> (S)-3-methyl-2-oxovalerate + L-glutamate  (intracellular)
   Genes: B712_0905

7. L-Isoleucine:NAD+ oxidoreductase(deaminating), EC 1.4.1.9
   H2O + L-isoleucine zwitterion + NAD(+) <=> H(+) + NADH(2-) + NH4(+) + (S)-3-methyl-2-oxovalerate  (intracellular)
   Genes: B712_0905

Subsystem: Valine, leucine and isoleucine biosynthesis